Cardiolipin Biosynthesis CL(18:1(11Z)/16:0/18:1(9Z)/18:2(9Z,12Z)) (SMP0093901, PW094922)

Organism: Rattus norvegicus
Category: Metabolite Pathway / Metabolic

Description:
Cardiolipin (CL) is an important component of the inner mitochondrial membrane where it constitutes about 20% of the total lipid composition. It is essential for the optimal function of numerous enzymes that are involved in mitochondrial energy metabolism (Wikipedia). Cardiolipin biosynthesis occurs mainly in the mitochondria, but there also exists an alternative synthesis route for CDP-diacylglycerol that takes place in the endoplasmic reticulum. This second route may supplement this pathway. All membrane-localized enzymes are coloured dark green in the image. First, dihydroxyacetone phosphate (or glycerone phosphate) from glycolysis is used by the cytosolic enzyme glycerol-3-phosphate dehydrogenase [NAD(+)] to synthesize sn-glycerol 3-phosphate. Second, the mitochondrial outer membrane enzyme glycerol-3-phosphate acyltransferase esterifies an acyl-group to the sn-1 position of sn-glycerol 3-phosphate to form 1-acyl-sn-glycerol 3-phosphate (lysophosphatidic acid or LPA). Third, the enzyme 1-acyl-sn-glycerol-3-phosphate acyltransferase converts LPA into phosphatidic acid (PA or 1,2-diacyl-sn-glycerol 3-phosphate) by esterifying an acyl-group to the sn-2 position of the glycerol backbone. PA is then transferred to the inner mitochondrial membrane to continue cardiolipin synthesis. Fourth, magnesium-dependent phosphatidate cytidylyltransferase catalyzes the conversion of PA into CDP-diacylglycerol. Fifth, CDP-diacylglycerol--glycerol-3-phosphate 3-phosphatidyltransferase synthesizes phosphatidylglycerophosphate (PGP). Sixth, phosphatidylglycerophosphatase and protein-tyrosine phosphatase dephosphorylates PGP to form phosphatidylglycerol (PG). Last, cardiolipin synthase catalyzes the synthesis of cardiolipin by transferring a phosphatidyl group from a second CDP-diacylglycerol to PG. It requires a divalent metal cation cofactor.

Proteins:
Phosphatidate cytidylyltransferase (Cds2, G3V8W2); Phosphatidylglycerophosphatase and protein-tyrosine phosphatase 1 (Ptpmt1, G3V7B6); CDP-diacylglycerol--glycerol-3-phosphate 3-phosphatidyltransferase (Pgs1, D4A5W8); Cardiolipin synthase (CMP-forming) (Crls1, Q5U2V5); Glycerol-3-phosphate dehydrogenase [NAD(+)] (Gpd1l, D3ZAP9); Glycerol-3-phosphate acyltransferase 2, mitochondrial (Gpat2, D3ZI76); 1-acylglycerol-3-phosphate O-acyltransferase 1

Metabolites:
CDP-DG(18:1(11Z)/16:0); CDP-DG(18:1(9Z)/18:2(9Z,12Z)); CL(18:1(11Z)/16:0/18:1(9Z)/18:2(9Z,12Z)); Coenzyme A; Cytidine monophosphate; Cytidine triphosphate; Dihydroxyacetone phosphate; Glycerol 3-phosphate; Hydrogen Ion; LPA(18:1(11Z)/0:0); NAD; NADH; PA(18:1(11Z)/16:0); PG(18:1(11Z)/16:0); PGP(18:1(11Z)/16:0); Palmityl-CoA; Phosphate; Pyrophosphate; Water; cis-Vaccenoyl-CoA

Steps:
1. NADH + Dihydroxyacetone phosphate + Hydrogen Ion => NAD + Glycerol 3-phosphate; catalysed by Glycerol-3-phosphate dehydrogenase [NAD(+)], cytoplasmic (Gpd1l)
2. Glycerol 3-phosphate + cis-Vaccenoyl-CoA => Coenzyme A + LPA(18:1(11Z)/0:0); catalysed by Glycerol-3-phosphate acyltransferase 2, mitochondrial (Gpat2)
3. Palmityl-CoA + LPA(18:1(11Z)/0:0) => Coenzyme A + PA(18:1(11Z)/16:0); catalysed by 1-acylglycerol-3-phosphate O-acyltransferase 1
4. Transport: PA(18:1(11Z)/16:0) [Mitochondrial Outer Membrane] => PA(18:1(11Z)/16:0) [Mitochondrial Inner Membrane]
5. Cytidine triphosphate + PA(18:1(11Z)/16:0) => CDP-DG(18:1(11Z)/16:0) + Pyrophosphate; catalysed by Phosphatidate cytidylyltransferase (Cds2); EC 2.7.7.41
6. CDP-DG(18:1(11Z)/16:0) + Glycerol 3-phosphate => Cytidine monophosphate + PGP(18:1(11Z)/16:0); catalysed by CDP-diacylglycerol--glycerol-3-phosphate 3-phosphatidyltransferase (Pgs1); EC 2.7.8.5
7. Water + PGP(18:1(11Z)/16:0) => PG(18:1(11Z)/16:0) + Phosphate; catalysed by Phosphatidylglycerophosphatase and protein-tyrosine phosphatase 1 (Ptpmt1)
8. PG(18:1(11Z)/16:0) + CDP-DG(18:1(9Z)/18:2(9Z,12Z)) => Cytidine monophosphate + CL(18:1(11Z)/16:0/18:1(9Z)/18:2(9Z,12Z)); catalysed by Cardiolipin synthase (CMP-forming) (Crls1)

Linked pathways:
Glycolysis via Dihydroxyacetone phosphate

References:
PMID 15057822, PMID 22673903, PMID 15489334, PMID 15632090